Organism: Mus musculus
Category: Metabolic
Propagated by homology from PW035170

Description
A triglyceride (TG, triacylglycerol, TAG, or triacylglyceride) is an ester derived from glycerol and three fatty acids. Triglycerides are the main constituents of body fat in humans and other animals, as well as vegetable fat. They are also present in the blood to enable the bidirectional transference of adipose fat and blood glucose from the liver, and are a major component of human skin oils (Wikipedia). De novo biosynthesis of triglycerides is also known as the phosphatidic acid pathway, and it is mainly associated with the liver and adipose tissue. All membrane-localized enzymes are coloured dark green in the image. First, dihydroxyacetone phosphate (or glycerone phosphate) from glycolysis is used by the cytosolic enzyme glycerol-3-phosphate dehydrogenase [NAD(+)] to synthesize sn-glycerol 3-phosphate. Second, the mitochondrial outer membrane enzyme glycerol-3-phosphate acyltransferase esterifies an acyl-group to the sn-1 position of sn-glycerol 3-phosphate to form 1-acyl-sn-glycerol 3-phosphate (lysophosphatidic acid or LPA). The next three steps are localized to the endoplasmic reticulum membrane. The enzyme 1-acyl-sn-glycerol-3-phosphate acyltransferase converts LPA into phosphatidic acid (1,2-diacyl-sn-glycerol 3-phosphate) by esterifying an acyl-group to the sn-2 position of the glycerol backbone. Next, magnesium-dependent phosphatidate phosphatase catalyzes the conversion of phosphatidic acid into diacylglycerol. Last, the enzyme diacylglycerol O-acyltransferase synthesizes triacylglycerol from diacylglycerol and a fatty acyl-CoA.

Reactions and transport
1. NADH + Dihydroxyacetone phosphate + Hydrogen Ion => NAD + Glycerol 3-phosphate; catalyst: Glycerol-3-phosphate dehydrogenase [NAD(+)], cytoplasmic (Gpd1)
2. Eicosanoyl-CoA + Glycerol 3-phosphate => Coenzyme A + LPA(20:0/0:0); catalyst: Glycerol-3-phosphate acyltransferase 1, mitochondrial (Gpam)
3. Transport: LPA(20:0/0:0) [Mitochondrial Outer Membrane] => LPA(20:0/0:0) [Endoplasmic Reticulum Membrane]
4. LPA(20:0/0:0) + Isooctadecanoyl-CoA => Coenzyme A + PA(20:0/i-18:0); catalyst: 1-acyl-sn-glycerol-3-phosphate acyltransferase beta (Agpat2)
5. PA(20:0/i-18:0) + Water => Phosphate + DG(20:0/i-18:0/0:0); catalyst: Phosphatidate phosphatase LPIN1 (Lpin1)
6. Isononadecanoyl-CoA + DG(20:0/i-18:0/0:0) => Coenzyme A + TG(20:0/i-18:0/i-19:0); catalyst: Diacylglycerol O-acyltransferase 1 (Dgat1)

Linked pathways
Glycolysis via Dihydroxyacetone phosphate

Proteins
Diacylglycerol O-acyltransferase 1 (Dgat1, Q9Z2A7); Glycerol-3-phosphate acyltransferase 1, mitochondrial (Gpam, Q61586); Phosphatidate phosphatase LPIN1 (Lpin1, Q91ZP3); 1-acyl-sn-glycerol-3-phosphate acyltransferase beta (Agpat2, Q8K3K7); Glycerol-3-phosphate dehydrogenase [NAD(+)], cytoplasmic (Gpd1, P13707)

Metabolites
Coenzyme A; DG(20:0/i-18:0/0:0); Dihydroxyacetone phosphate; Eicosanoyl-CoA; Glycerol 3-phosphate; Hydrogen Ion; Isononadecanoyl-CoA; Isooctadecanoyl-CoA; LPA(20:0/0:0); NAD; NADH; PA(20:0/i-18:0); Phosphate; TG(20:0/i-18:0/i-19:0); Water

References
PMID 8944226

Pathway: De Novo Triacylglycerol Biosynthesis TG(20:0/i-18:0/i-19:0) (SMP0102105, PW103145)